Pathway: Biosynthesis of nucleotide sugars - Myroides profundi
KEGG pathway mpw01250
Organism: Myroides profundi (Prokaryotes > Bacteria > Bacteroidota > Myroides)
Projected from a reference pathway through KEGG orthologs, so not all of it need apply to this organism.
Class: Pathway map

[CMP-KDO biosynthesis, ribulose-5P => CMP-KDO (module M00063, complete in this genome)]
(1) D-Ribulose 5-phosphate => D-Arabinose 5-phosphate. D-Arabinose 5-phosphate <=> D-Ribulose 5-phosphate (R01530, EC 5.3.1.13). Catalysed by arabinose-5-phosphate isomerase: MPR_2929.
(2) D-Arabinose 5-phosphate => 3-Deoxy-D-manno-octulosonate 8-phosphate. 3-Deoxy-D-manno-octulosonate 8-phosphate + Orthophosphate <=> Phosphoenolpyruvate + D-Arabinose 5-phosphate + H2O (R03254, EC 2.5.1.55). Catalysed by 2-dehydro-3-deoxyphosphooctonate aldolase (KDO 8-P synthase): MPR_1982.
(3) 3-Deoxy-D-manno-octulosonate 8-phosphate => 3-Deoxy-D-manno-octulosonate. 3-Deoxy-D-manno-octulosonate 8-phosphate + H2O <=> 3-Deoxy-D-manno-octulosonate + Orthophosphate (R03350, EC 3.1.3.45). Catalysed by 3-deoxy-D-manno-octulosonate 8-phosphate phosphatase (KDO 8-P phosphatase): MPR_1161.
(4) 3-Deoxy-D-manno-octulosonate => CMP-3-deoxy-D-manno-octulosonate. CTP + 3-Deoxy-D-manno-octulosonate <=> Diphosphate + CMP-3-deoxy-D-manno-octulosonate (R03351, EC 2.7.7.38). Catalysed by 3-deoxy-manno-octulosonate cytidylyltransferase (CMP-KDO synthetase): MPR_2539.

[dTDP-L-Rha biosynthesis, Glc-1P => dTDP-L-Rha (module M00793, complete in this genome)]
(1) D-Glucose 1-phosphate => dTDP-glucose. dTTP + D-Glucose 1-phosphate <=> Diphosphate + dTDP-glucose (R02328, EC 2.7.7.24). Catalysed by glucose-1-phosphate thymidylyltransferase: MPR_2206, MPR_3599.
(2) dTDP-glucose => dTDP-4-oxo-6-deoxy-D-glucose. dTDP-glucose <=> dTDP-4-oxo-6-deoxy-D-glucose + H2O (R06513, EC 4.2.1.46). Catalysed by dTDP-glucose 4,6-dehydratase: MPR_2207, MPR_3636.
(3) dTDP-4-oxo-6-deoxy-D-glucose <=> dTDP-4-dehydro-beta-L-rhamnose (R06514, EC 5.1.3.13). Catalysed by dTDP-4-dehydrorhamnose 3,5-epimerase: MPR_3645.
(4) dTDP-4-dehydro-beta-L-rhamnose => dTDP-L-rhamnose. dTDP-L-rhamnose + NADP+ <=> dTDP-4-dehydro-beta-L-rhamnose + NADPH + H+ (R02777, EC 1.1.1.133). Catalysed by dTDP-4-dehydrorhamnose reductase: MPR_3644.

[UDP-GalNAcA biosynthesis, UDP-GlcNAc => UDP-GalNAcA (module M01036, complete in this genome)]
(1) UDP-N-acetyl-alpha-D-glucosamine => UDP-N-acetyl-2-amino-2-deoxy-D-glucuronate. UDP-N-acetyl-alpha-D-glucosamine + 2 NAD+ + H2O <=> UDP-N-acetyl-2-amino-2-deoxy-D-glucuronate + 2 NADH + 2 H+ (R00421, EC 1.1.1.136). Catalysed by UDP-N-acetyl-D-glucosamine/UDP-N-acetyl-D-galactosamine dehydrogenase: MPR_2137.
(2) UDP-N-acetyl-2-amino-2-deoxy-D-glucuronate <=> UDP-N-acetyl-D-galactosaminuronic acid (R08706, EC 5.1.3.45). Catalysed by UDP-N-acetylglucosamine/UDP-N-acetyl-alpha-D-glucosaminouronate 4-epimerase: MPR_2139.
(3) From the substrate of step 1: UDP-N-acetyl-alpha-D-glucosamine <=> UDP-N-acetyl-D-galactosamine (R00418, EC 5.1.3.7). Catalysed by UDP-N-acetylglucosamine/UDP-N-acetyl-alpha-D-glucosaminouronate 4-epimerase: MPR_2139.
(4) UDP-N-acetyl-D-galactosamine => UDP-N-acetyl-D-galactosaminuronic acid. UDP-N-acetyl-D-galactosamine + 2 NAD+ + H2O <=> UDP-N-acetyl-D-galactosaminuronic acid + 2 NADH + 2 H+ (R06894, EC 1.1.1.-). Catalysed by UDP-N-acetyl-D-glucosamine/UDP-N-acetyl-D-galactosamine dehydrogenase: MPR_2137.

[GDP-Man biosynthesis, Fru-6P => GDP-Man (module M01000, complete in this genome)]
(1) D-Fructose 6-phosphate <=> D-Mannose 6-phosphate. D-Mannose 6-phosphate <=> D-Fructose 6-phosphate (R00772, EC 5.3.1.8). Catalysed by mannose-6-phosphate isomerase: MPR_2923.
(2) D-Mannose 6-phosphate <=> D-Mannose 1-phosphate (R01818, EC 5.4.2.8). Catalysed by phosphomannomutase: MPR_2513.
(3) D-Mannose 1-phosphate => GDP-mannose. GTP + D-Mannose 1-phosphate <=> Diphosphate + GDP-mannose (R00885, EC 2.7.7.13). Catalysed by mannose-1-phosphate guanylyltransferase: MPR_3199.

[UDP-ManNAcA biosynthesis, UDP-GlcNAc => UDP-ManNAcA (module M01014, complete in this genome)]
(1) UDP-N-acetyl-alpha-D-glucosamine <=> UDP-N-acetyl-D-mannosamine (R00420, EC 5.1.3.14). Catalysed by UDP-N-acetylglucosamine 2-epimerase (non-hydrolysing): MPR_2209.
(2) UDP-N-acetyl-D-mannosamine => UDP-N-acetyl-D-mannosaminouronate. UDP-N-acetyl-D-mannosamine + 2 NAD+ + H2O <=> UDP-N-acetyl-D-mannosaminouronate + 2 NADH + 2 H+ (R03317, EC 1.1.1.336). Catalysed by UDP-N-acetyl-D-mannosaminuronic acid dehydrogenase: MPR_2208.

[UDP-MurNAc biosynthesis, Fru-6P => UDP-MurNAc (module M00995, partly present)]
(1) D-Fructose 6-phosphate => D-Glucosamine 6-phosphate. L-Glutamine + D-Fructose 6-phosphate <=> L-Glutamate + D-Glucosamine 6-phosphate (R00768, EC 2.6.1.16). Catalysed by glutamine---fructose-6-phosphate transaminase (isomerizing): MPR_0144.
(2) D-Glucosamine 6-phosphate => alpha-D-Glucosamine 1-phosphate. Reaction R02060. No gene is listed for this step.
(3) alpha-D-Glucosamine 1-phosphate => N-Acetyl-alpha-D-glucosamine 1-phosphate. Reaction R05332. No gene is listed for this step.
(4) N-Acetyl-alpha-D-glucosamine 1-phosphate => UDP-N-acetyl-alpha-D-glucosamine. Reaction R00416. No gene is listed for this step.
(5) UDP-N-acetyl-alpha-D-glucosamine => UDP-N-acetyl-3-(1-carboxyvinyl)-D-glucosamine. Phosphoenolpyruvate + UDP-N-acetyl-alpha-D-glucosamine <=> UDP-N-acetyl-3-(1-carboxyvinyl)-D-glucosamine + Orthophosphate (R00660, EC 2.5.1.7). Catalysed by UDP-N-acetylglucosamine 1-carboxyvinyltransferase: MPR_0865.
(6) UDP-N-acetyl-3-(1-carboxyvinyl)-D-glucosamine => UDP-N-acetylmuramate. UDP-N-acetylmuramate + NAD+ <=> UDP-N-acetyl-3-(1-carboxyvinyl)-D-glucosamine + NADH + H+ (R03191, EC 1.3.1.98). Catalysed by UDP-N-acetylmuramate dehydrogenase: MPR_3000. Alternatively: UDP-N-acetylmuramate + NADP+ <=> UDP-N-acetyl-3-(1-carboxyvinyl)-D-glucosamine + NADPH + H+ (R03192, EC 1.3.1.98). Catalysed by UDP-N-acetylmuramate dehydrogenase: MPR_3000.

[Further reactions]
- UDP-2-acetamido-2-deoxy-alpha-D-ribo-hex-3-uluronate => UDP-2-acetamido-3-amino-2,3-dideoxy-alpha-D-glucuronate. UDP-2-acetamido-2-deoxy-alpha-D-ribo-hex-3-uluronate + L-Glutamate <=> UDP-2-acetamido-3-amino-2,3-dideoxy-alpha-D-glucuronate + 2-Oxoglutarate (R10141, EC 2.6.1.98). Catalysed by UDP-2-acetamido-2-deoxy-ribo-hexuluronate aminotransferase: MPR_0608, MPR_1281.
- 1,6-Anhydro-N-acetyl-beta-muramate => N-Acetylmuramic acid 6-phosphate. ATP + 1,6-Anhydro-N-acetyl-beta-muramate + H2O <=> ADP + N-Acetylmuramic acid 6-phosphate (R12755, EC 2.7.1.170). Catalysed by anhydro-N-acetylmuramic acid kinase: MPR_2753.
- alpha-D-Glucose 6-phosphate => D-Glucose 1-phosphate. D-Glucose 1-phosphate <=> alpha-D-Glucose 6-phosphate (R00959, EC 5.4.2.2). Catalysed by phosphoglucomutase: MPR_2785.
- UDP-glucose => UDP-glucuronate. UDP-glucose + H2O + 2 NAD+ <=> UDP-glucuronate + 2 NADH + 2 H+ (R00286, EC 1.1.1.22). Catalysed by UDPglucose 6-dehydrogenase: MPR_2210.
- UDP-glucose <=> UDP-alpha-D-galactose (R00291, EC 5.1.3.2). Catalysed by UDP-glucose 4-epimerase: MPR_2120.
- alpha-D-Glucose 6-phosphate <=> D-Fructose 6-phosphate (R13199, EC 5.3.1.9). Catalysed by glucose-6-phosphate isomerase: MPR_0178.
- D-Fructose => D-Fructose 6-phosphate. ATP + D-Fructose <=> ADP + D-Fructose 6-phosphate (R00760, EC 2.7.1.4). Catalysed by fructokinase: MPR_0215.

[Modules complete in this genome]
- CMP-KDO biosynthesis, ribulose-5P => CMP-KDO (M00063)
- dTDP-L-Rha biosynthesis, Glc-1P => dTDP-L-Rha (M00793)
- UDP-GalNAcA biosynthesis, UDP-GlcNAc => UDP-GalNAcA (M01036)
- UDP-ManNAcA biosynthesis, UDP-GlcNAc => UDP-ManNAcA (M01014)
- GDP-Man biosynthesis, Fru-6P => GDP-Man (M01000)
